One subsystem of AGORA2 Streptococcus mutans B, a genome-scale metabolic model of Streptococcus mutans B, version 2.01: 5 reactions and 2 genes.

1. GD1b synthase
   CMP-N-acetyl-beta-neuraminate(2-) + ganglioside GM1 <=> CMP + GD1b + proton  (cytosol)
   Genes: SMU95_RS01600

2. GD2 synthase
   N-Acetyl-D-galactosaminyl-1,4-beta-N-acetylneuraminyl-2,3-alpha-D- galactosyl-1,4-beta-D-glucosylceramide + CMP-N-acetyl-beta-neuraminate(2-) <=> CMP + GD2 + proton  (cytosol)
   Genes: SMU95_RS01600

3. GQ1 synthase
   CMP-N-acetyl-beta-neuraminate(2-) + GT1a <=> CMP + GQ1 + proton  (cytosol)
   Genes: SMU95_RS01600

4. GT1b synthase
   CMP-N-acetyl-beta-neuraminate(2-) + N-acetylneuraminosyl-D-galactosyl-N-acetyl-D-galactosaminyl-(N-acetylneuraminosyl)-D-galactosyl-D-glucosylceramide dianion <=> CMP + GT1b + proton  (cytosol)
   Genes: SMU95_RS01600

5. Sialidase, Cytosol (Neu2)
   GT1b + Water => N-acetylneuraminate + GD1b  (cytosol)
   Genes: SMU95_RS07420
   MetaNetX MNXR85310

Genes: SMU95_RS01600, SMU95_RS07420

Subsystem: O-glycan degradation